Exchange and demand reactions in Psychrobacter cryohalolentis
Subsystem of Psychrobacter_cryohalolentis_S28_bc23__testmultiplegenomes.RAST.fbamodel (TheMEMOLab/SalmonMicrobialGenomeAtlas_SMGA), a genome-scale metabolic model of Psychrobacter cryohalolentis. It holds 90 reactions.

Boundary reactions, extracellular_0, both ways: Ornithine; H+; L-methionine R-oxide; Pb; PPi; L-Proline; Na+; Cd2+; Cbl; L-Glutamate; Ubiquinone-8; Ubiquinol-8; Urea; Ca2+; Cu2+; Cys-Gly; (R)-3-Hydroxybutanoate; NH3; Ni2+; Nicotinamide ribonucleotide; Phosphate; L-Methionine; Zn2+; L-Histidine; Spermidine; Carnitine; Ferrichrome; D-Methionine; L-Aspartate; L-Alanine; L-Lysine; Putrescine; Allantoin; Heme; D-Alanine; Cytosine; Mg; Thiamin; Acetoacetate; Butyrate; L-Lactate; K+; Sulfate; fe3; BET; Co2+; L-Methionine S-oxide; Hg2+; H2S2O3; O2; Choline; Uracil; Methanol; Thymine; L-Cystine; Ala-Ala; Arsenite; Enterobactin; Fe-enterochlin; CO2; Methane; H2; H2O; Niacin; L-Isoleucine; L-Tryptophan; Glycine; L-Tyrosine; PAN; L-Serine; L-Threonine; Riboflavin; L-Phenylalanine; L-Leucine; L-Asparagine; Folate; Pyridoxal; BIOT; L-Arginine; L-Cysteine; S-Adenosyl-L-methionine; L-Valine; L-Glutamine; D-Glucose; Cl-; Mn2+; Myristic acid; 1,2-Diacyl-sn-glycerol dioctadecanoyl.

Boundary reactions, cytosol_0, both ways: S-Adenosyl-4-methylthio-2-oxobutanoate; Biomass.